One subsystem of AGORA2 Helicobacter pylori 52, a genome-scale metabolic model of Helicobacter pylori 52, version 2.01: 9 reactions and 17 genes.
Reactions are grouped by the subsystem they have in other AGORA2 strains.

1. Carbamoyl-Phosphate Synthase (Glutamine-Hydrolysing), EC 6.3.5.5
   2 ATP + L-glutamine + Water + Bicarbonate → 2 ADP + Carbamoyl phosphate + L-glutamate + 2 proton + hydrogenphosphate  (cytoplasm)
   Genes: HPKB_RS04525 and HPKB_RS05945

2. aspartate carbamoyltransferase, EC 2.1.3.2
   L-aspartate + Carbamoyl phosphate → N-Carbamoyl-L-aspartate + proton + hydrogenphosphate  (cytoplasm)
   Genes: WP_001124588.1 or HPKB_RS01885

3. Dihydroorotase, EC 3.5.2.3
   (S)-dihydroorotate + Water ⇌ N-Carbamoyl-L-aspartate + proton  (cytoplasm)
   Genes: WP_042349216.1 or HPKB_RS01400 or WP_000406692.1 or HPKB_RS03875

4. CTP Synthase (Glutamine), EC 6.3.4.2
   ATP + L-glutamine + Water + UTP → ADP + CTP + L-glutamate + 2 proton + hydrogenphosphate  (cytoplasm)
   Genes: HPKB_RS01795

5. dihydoorotic acid dehydrogenase (quinone8), EC 1.3.5.2
   (S)-dihydroorotate + Ubiquinone-8 → Orotate + Ubiquinol-8  (cytoplasm)
   Genes: HPKB_RS02250

6. Orotidine-5-phosphate pyrophosphate phosphoribosyltransferase, EC 2.4.2.10
   Orotate + 5-Phospho-alpha-D-ribose 1-diphosphate → Orotidine 5-phosphate + Diphosphate  (cytoplasm)
   Genes: HPKB_RS06045 or WP_000351522.1

7. Orotidine-5-Phosphate Decarboxylase, EC 4.1.1.23
   proton + Orotidine 5-phosphate → Carbon dioxide + UMP  (cytoplasm)
   Genes: HPKB_RS00025 or WP_001175348.1

8. dihydroorotic acid (menaquinone-8), EC 1.3.5.2
   (S)-dihydroorotate + Menaquinone 8 → Menaquinol 8 + Orotate  (cytoplasm)
   Genes: HPKB_RS02250

9. yUMP synthetase, EC 4.2.1.70
   alpha-D-Ribose 5-phosphate + uracil ⇌ Water + Pseudouridine 5-phosphate  (cytoplasm)
   Genes: (HPKB_RS05195 and unknown gene) or (HPKB_RS06875 and unknown genes and HPKB_RS03070 and unknown genes

Subsystem: Pyrimidine synthesis